1380768.3 (emmamglass/Bacterial_Pathogens_GENRE_Database): Glycine, serine and threonine metabolism
Organism: Campylobacter jejuni subsp. jejuni 00-2538
16 reactions and 18 genes.
The model file names no subsystems; reactions are grouped by the subsystem or pathway that their identifiers have in BiGG, VMH, KEGG or MetaCyc, so a group may be only a fragment of its pathway.
Gene identifiers with a prefix, such as cje:Cj0326, appear to be sequence matches in KEGG and can belong to other species.

1. Phosphoglycerate Dehydrogenase, EC 1.1.1.95
   NAD + 3-Phosphoglycerate ⇌ NADH + 3-Phosphonooxypyruvate + H+  (cytosol)
   Genes: cje:Cj0891c

2. 3Php Transaminase, EC 2.6.1.52
   phosphoserine + 2-Oxoglutarate ⇌ L-Glutamate + 3-Phosphonooxypyruvate  (cytosol)
   Genes: cje:Cj0326

3. Aspartate Kinase, EC 2.7.2.4
   ATP + L-Aspartate ⇌ ADP + 4-Phospho-L-aspartate  (cytosol)
   Genes: cjp:A911_02840

4. Aspartate-Semialdehyde Dehydrogenase, EC 1.2.1.11
   4-Phospho-L-aspartate + NADPH + H+ ⇌ L-Aspartate4-semialdehyde + NADP + Phosphate  (cytosol)
   Genes: cjej:N564_00990 or kci:CKCE_0405

5. Homoserine Dehydrogenase, EC 1.1.1.3
   NAD + L-Homoserine ⇌ NADH + H+ + L-Aspartate4-semialdehyde  (cytosol)
   Genes: cje:Cj0149c

6. Homoserine Dehydrogenase, EC 1.1.1.3
   NADP + L-Homoserine ⇌ NADPH + H+ + L-Aspartate4-semialdehyde  (cytosol)
   Genes: cje:Cj0149c

7. ATP:L-homoserine O-phosphotransferase, EC 2.7.1.39
   L-Homoserine + ATP → ADP + H+ + O-Phospho-L-homoserine  (cytosol)
   Genes: cjj:CJJ81176_0169

8. O-Phospho-L-homoserine phospho-lyase (adding water), EC 4.2.3.1, 4.2.99.2
   O-Phospho-L-homoserine + H2O → Phosphate + L-Threonine  (cytosol)
   Genes: cje:Cj0812

9. L-serine dehydratase, EC 4.3.1.19
   L-Threonine → NH3 + 2-Oxobutyrate  (cytosol)
   Genes: cje:Cj0828c or cha:CHAB381_1373

10. L-O-Phosphoserine phosphohydrolase, EC 3.1.3.3
   H2O + phosphoserine → Phosphate + L-Serine  (cytosol)
   Genes: cjej:N564_00266

11. L-Serine Ammonia-Lyase, EC 4.2.1.13, 4.3.1.17, 4.3.1.19
   L-Serine → Pyruvate + NH3  (cytosol)
   Genes: cje:Cj0828c or cje:Cj1624c or cha:CHAB381_1373

12. 5,10-Methylenetetrahydrofolate:glycine hydroxymethyltransferase, EC 2.1.2.1
   L-Serine + Tetrahydrofolate ⇌ 5-10-Methylenetetrahydrofolate + H2O + Glycine  (cytosol)
   Genes: cje:Cj0402

13. Tryptophan Synthase, EC 4.2.1.20
   L-Serine + Indoleglycerol phosphate ⇌ H2O + L-Tryptophan + Glyceraldehyde3-phosphate  (cytosol)
   Genes: cje:Cj0348 or cje:Cj0349

14. Cdp-Diacylglycerol:L-Serine 3-Phosphatidyltransferase, EC 2.7.8.8
   L-Serine + CDP-diacylglycerol ⇌ CMP + H+ + ps_BS  (cytosol)
   Genes: cje:Cj1114c

15. D-Glycerate Dehydrogenase, EC 1.1.1.26, 1.1.1.29, 1.1.1.81
   NAD + Glycerate ⇌ Hydroxypyruvate + NADH + H+  (cytosol)
   Genes: cje:Cj0373

16. Creatine amidinohydrolase, EC 3.5.3.3
   Creatine + H2O → Urea + Sarcosine  (cytosol)
   Genes: tpro:Ga0080559_TMP2015

Genes: cje:Cj0828c, cha:CHAB381_1373, cje:Cj1624c, cje:Cj0891c, cje:Cj0402, cjej:N564_00990, kci:CKCE_0405, cje:Cj0812, cje:Cj0348, cje:Cj0349, cjp:A911_02840, cje:Cj1114c, cjj:CJJ81176_0169, cje:Cj0149c, cje:Cj0326, cjej:N564_00266, cje:Cj0373, tpro:Ga0080559_TMP2015